Pathway: Teichoic acid biosynthesis - Enterobacter cloacae ECNIH2
KEGG pathway ecle00552
Organism: Enterobacter cloacae ECNIH2 (Prokaryotes > Bacteria > Enterobacteria > Enterobacter)
The steps and any description are KEGG's general ones. This genome's genes are matched to them by orthology.
Class: Metabolism > Glycan biosynthesis and metabolism

## Reactions
* di-trans,poly-cis-Undecaprenyl diphosphate => di-trans,poly-cis-Undecaprenyl phosphate. di-trans,poly-cis-Undecaprenyl diphosphate + H2O <=> di-trans,poly-cis-Undecaprenyl phosphate + Orthophosphate (R05627, EC 3.6.1.27). Catalysed by undecaprenyl-diphosphatase: ECNIH2_19895; undecaprenyl-diphosphatase: ECNIH2_07970.
* UDP-N-acetyl-D-glucosamine + di-trans,poly-cis-Undecaprenyl phosphate => N-Acetyl-alpha-D-glucosaminyl-diphospho-ditrans,octacis-undecaprenol. UDP-N-acetyl-D-glucosamine + di-trans,poly-cis-Undecaprenyl phosphate <=> N-Acetyl-alpha-D-glucosaminyl-diphospho-ditrans,octacis-undecaprenol + UMP (R12859, EC 2.7.8.33). Catalysed by UDP-GlcNAc:undecaprenyl-phosphate/decaprenyl-phosphate GlcNAc-1-phosphate transferase: ECNIH2_01445.
